One subsystem of KBase model GCF_001021385.1, a genome-scale metabolic model of Mycobacterium sp. EPa45: 3 reactions and 3 genes.
The model file names no subsystems; reactions are grouped by the subsystem or pathway that their identifiers have in BiGG, VMH, KEGG or MetaCyc, so a group may be only a fragment of its pathway.

reaction | equation | compartment | EC | gene rule | PMID
ATP:acetate phosphotransferase | ATP + Acetate ⇌ ADP + Acetylphosphate | cytosol | 2.7.2.1, 2.7.2.15 | AB431_RS03135 | -
acetyl-CoA:phosphate acetyltransferase | Phosphate + Acetyl-CoA ⇌ CoA + Acetylphosphate | cytosol | 2.3.1.8 | AB431_RS03130 | -
Taurine, 2-oxoglutarate:O2 oxidoreductase (sulfite-forming) | O2 + 2-Oxoglutarate + Taurine → CO2 + Succinate + Sulfite + Aminoacetaldehyde | cytosol | 1.14.11.17 | AB431_RS14785 | -

Subsystem: Taurine and hypotaurine metabolism